One subsystem of halo_metacycmodel_100 (Halo-GEM), a genome-scale metabolic model of an organism that the file does not name: 7 reactions and 9 genes.

1. 2,3-bisphosphoglycerate-independent phosphoglycerate mutase;2,3-bisphosphoglycerate-dependent phosphoglycerate mutase;cofactor-independent phosphoglycerate mutase, EC 5.4.2.12
   2-phospho-D-glycerate ⇌ 3-phospho-D-glycerate  (system)
   Genes: TD01GL000030

2. phosphoglycerate kinase;3-phosphoglycerate kinase, EC 2.7.2.3
   ATP + 3-phospho-D-glycerate ⇌ ADP + 3-phospho-D-glyceroyl-phosphate  (system)
   Genes: TD01GL000049

3. glyceraldehyde-3-phosphate dehydrogenase;NAD-dependent glyceraldehyde-3-phosphate dehydrogenase;NAD+-dependent glyceraldehyde-3-phosphate dehydrogenase;glyceraldehyde 3-phosphate dehydrogenase, EC 1.2.1.12
   D-glyceraldehyde 3-phosphate + NAD+ + phosphate ⇌ 3-phospho-D-glyceroyl-phosphate + NADH + H+  (system)
   Genes: TD01GL001290 or TD01GL001582

4. transketolase;D-fructose 6-phosphate:D-glyceraldehyde-3-phosphate glycolaldehydetransferase, EC 2.2.1.1
   D-erythrose 4-phosphate + D-xylulose 5-phosphate ⇌ beta-D-fructofuranose 6-phosphate + D-glyceraldehyde 3-phosphate  (system)
   Genes: TD01GL000053

5. enolase;phosphoglycerate enolase;phosphopyruvate hydratase, EC 4.2.1.11
   2-phospho-D-glycerate ⇌ phosphoenolpyruvate + H2O  (system)
   Genes: TD01GL000733

6. pyruvate kinase, EC 2.7.1.40
   ADP + phosphoenolpyruvate + H+ → ATP + pyruvate  (system)
   Genes: TD01GL001411 or TD01GL003014

7. D-lactate dehydrogenase, EC 1.1.1.28
   NADH + H+ + pyruvate → (R)-lactate + NAD+  (system)
   Genes: TD01GL003672

Genes: TD01GL001290, TD01GL001582, TD01GL003672, TD01GL000030, TD01GL000053, TD01GL000733, TD01GL000049, TD01GL001411, TD01GL003014

Subsystem: superpathway of glucose and xylose degradation